One subsystem of KBase model GCF_000347695.1, a genome-scale metabolic model of Bifidobacterium thermophilum RBL67: 8 reactions and 5 genes.
The model file names no subsystems; reactions are grouped by the subsystem or pathway that their identifiers have in BiGG, VMH, KEGG or MetaCyc, so a group may be only a fragment of its pathway.

1. 5-methyltetrahydrofolate:NADP+ oxidoreductase, EC 1.5.1.20
   NADP + 5-Methyltetrahydrofolate <-> NADPH + H+ + 5-10-Methylenetetrahydrofolate  (cytosol)
   Genes: D805_RS05010

2. 5,10-methylenetetrahydrofolate:NADP+ oxidoreductase, EC 1.5.1.5
   NADP + 5-10-Methylenetetrahydrofolate <-> NADPH + 5-10-Methenyltetrahydrofolate  (cytosol)
   Genes: D805_RS03915

3. 5,10-Methenyltetrahydrofolate 5-hydrolase(decyclizing), EC 3.5.4.9
   H2O + 5-10-Methenyltetrahydrofolate <-> H+ + 10-Formyltetrahydrofolate  (cytosol)
   Genes: D805_RS01150 or D805_RS03915

4. Formate:tetrahydrofolate ligase (ADP-forming), EC 6.3.4.3
   ATP + Formate + Tetrahydrofolate <-> ADP + Phosphate + 10-Formyltetrahydrofolate  (cytosol)
   Genes: D805_RS01150

5. 5-methyltetrahydrofolate:NAD+ oxidoreductase, EC 1.5.1.20
   NAD + 5-Methyltetrahydrofolate <-> NADH + H+ + 5-10-Methylenetetrahydrofolate  (cytosol)
   Genes: D805_RS05010

6. 5-Formyltetrahydrofolate cyclo-ligase (ADP-forming), EC 6.3.3.2
   ATP + 5-Formyltetrahydrofolate -> ADP + Phosphate + 5-10-Methenyltetrahydrofolate  (cytosol)
   Genes: D805_RS06860

7. 5,6,7,8-Tetrahydrofolate:NADP+ oxidoreductase, EC 1.5.1.3
   NADP + Tetrahydrofolate <-> NADPH + H+ + Dihydrofolate  (cytosol)
   Genes: D805_RS06240

8. Dihydrofolate:NADP+ oxidoreductase, EC 1.5.1.3
   NADP + Dihydrofolate <-> NADPH + H+ + Folate  (cytosol)
   Genes: D805_RS06240

Subsystem: One carbon pool by folate